Arginine and proline metabolism in Streptobacillus moniliformis DSM 12112
Subsystem of 519441.6 (emmamglass/PATHGENN), a genome-scale metabolic model of Streptobacillus moniliformis DSM 12112. It holds 8 reactions and 8 genes.
The model file names no subsystems; reactions are grouped by the subsystem or pathway that their identifiers have in BiGG, VMH, KEGG or MetaCyc, so a group may be only a fragment of its pathway.
Gene identifiers with a prefix, such as smf:Smon_0549, appear to be sequence matches in KEGG and can belong to other species.

1. L-erythro-4-Hydroxyglutamate:2-oxoglutarate aminotransferase (rxn32253_c), EC 2.6.1.1, 2.6.1.23
   2-Oxoglutarate + (2S,4R)-2-amino-4-hydroxypentanedioate <=> (2R)-2-hydroxy-4-oxopentanedioate + L-Glutamate  (cytosol)
   Genes: smf:Smon_0549

2. Amino-Acid N-Acetyltransferase (rxn33610_c), EC 2.3.1.1
   L-Glutamate + Acetyl-CoA => N-Acetyl-L-glutamate + CoA + H+  (cytosol)
   Genes: pmic:NW74_06875

3. Carbamoyl-phosphate:L-ornithine carbamoyltransferase (rxn28051_c), EC 2.1.3.3
   Ornithine + Carbamoylphosphate => Citrulline + Phosphate + H+  (cytosol)
   Genes: smf:Smon_0182

4. 4-Guanidinobutanamide amidohydrolase (rxn38142_c), EC 3.5.1.4
   4-Guanidinobutanamide + H2O => 4-Guanidinobutanoate + NH3  (cytosol)
   Genes: lagg:B0E33_10030 or smf:Smon_0612

5. Ornithine Decarboxylase (rxn31977_c), EC 4.1.1.17
   Ornithine + H+ => Putrescine + CO2  (cytosol)
   Genes: nsh:GXM_10276

6. ARGININE-DEIMINASE-RXN (rxn33448_c), EC 3.5.3.6
   L-Arginine + H2O => NH3 + Citrulline  (cytosol)
   Genes: smf:Smon_0181

7. Urea-1-carboxylate amidohydrolase (rxn00002_c), EC 3.5.1.54
   Allophanate + H2O + 3 H+ => 2 CO2 + 2 NH3  (cytosol)
   Genes: ndp:E2C04_14660

8. L-Proline:NAD+ 5-oxidoreductase (rxn00929_c), EC 1.5.1.2
   L-Proline + NAD => NADH + 2 H+ + 1-Pyrroline-5-carboxylate  (cytosol)